One subsystem of Generated by homology with MetaCyc database (JunGeng/Microbiota-D3), a genome-scale metabolic model of Bifidobacterium pseudocatenulatum DSM 20438 = JCM 1200 = LMG 10505: 3 reactions and 3 genes.

1. galactokinase, EC 2.7.1.6
   alpha-D-galactopyranose + ATP ⇌ ADP + alpha-D-galactose 1-phosphate + H+  (system)
   Genes: galK
   Rhea 13556; KEGG R01092

2. UDP-glucose 4-epimerase;UDP-galactose 4-epimerase;UDP-D-glucose/UDP-D-galactose 4-epimerase;UDP-glucose-4-epimerase, EC 5.1.3.2
   UDP-alpha-D-glucose ⇌ UDP-alpha-D-galactose  (system)
   Genes: galE
   Rhea 22171; KEGG R00291

3. phosphoglucomutase;alpha-phosphoglucomutase, EC 5.4.2.2
   alpha-D-glucopyranose 1-phosphate ⇌ D-glucose-6-phosphate  (system)
   Genes: pgm
   Rhea 23539; KEGG R00959

Subsystem: D-galactose degradation I (Leloir pathway)